One subsystem of AGORA2 Escherichia coli P0299438 6, a genome-scale metabolic model of Escherichia coli P0299438 6, version 2.01: 29 reactions and 30 genes.

reaction | equation | compartment | EC | gene rule | PMID
acyl-CoA dehydrogenase (Isobutiryl-CoA) | 2 isobutyryl-CoA(4-) + O2 → 2 2-Methylprop-2-enoyl-CoA + 2 H2O | cytosol | 1.3.8.1 | ECP02994386_RS01260 | -
dihydroxy-acid dehydratase (2,3-dihydroxy-3-methylbutanoate) | (R)-2,3-Dihydroxy-3-methylbutanoate → 3-methyl-2-oxobutanoate + H2O | cytosol | 4.2.1.9 | 1116041.3.4083.peg | -
3-methyl-2-oxobutanoate synthase | 3-Carboxy-3-hydroxy-4-methylpentanoate + CoA + H+ ⇌ 3-methyl-2-oxobutanoate + Acetyl-CoA + H2O | cytosol | 2.3.3.13, 4.1.3.12 | 1116041.3.73.peg | -
Valine Transaminase | 2-Oxoglutarate + L-valine ⇌ 3-methyl-2-oxobutanoate + L-glutamate | cytosol | 2.6.1.42, 2.6.1.6 | 1116041.3.4082_18.peg | -
Valine-pyruvate aminotransferase, reversible | Pyruvate + L-valine ⇌ 3-methyl-2-oxobutanoate + L-alanine | cytosol | 2.6.1.66 | 1116041.3.3858.peg | -
Isoleucine Transaminase | 2-Oxoglutarate + L-isoleucine ⇌ 3-methyl-2-oxopentanoate + L-glutamate | cytosol | 2.6.1.42 | 1116041.3.4082_18.peg | -
2-oxoisovalerate dehydrogenase (acylating; 3-methyl-2-oxopentanoate) | 3-methyl-2-oxopentanoate + CoA + NAD+ → 2-methylbutanoyl-CoA(4-) + CO2 + NADH | cytosol | 1.2.1.25 | - | -
(S)-2-methylbutanoyl-CoA:oxygen 2,3-oxidoreductase | 2 2-methylbutanoyl-CoA(4-) + O2 → 2 2-methylcrotonoyl-CoA(4-) + 2 H2O | cytosol | 1.3.8.1 | ECP02994386_RS01260 | -
Leucine Transaminase | 2-Oxoglutarate + L-leucine ⇌ 4-methyl-2-oxopentanoate + L-glutamate | cytosol | 2.6.1.42, 2.6.1.6, 2.6.1.67 | 1116041.3.4082_18.peg | -
2-oxoisovalerate dehydrogenase (acylating; 4-methyl-2-oxopentaoate) | 4-methyl-2-oxopentanoate + CoA + NAD+ ⇌ CO2 + Isovaleryl-CoA + NADH | cytosol | 1.2.1.25 | - | -
3 hydroxyisobutyrate dehydrogenase | 3-hydroxy-2-methylpropanoate + NAD+ → 2-methyl-3-oxopropanoate + H+ + NADH | cytosol | 1.1.1.31 | ECP02994386_RS12960 or ECP02994386_RS21315 | -
(2R,3S)-3-methylmalate:NAD+ oxidoreductase | D-erythro-3-Methylmalate + NAD+ → 2-Oxobutanoate + CO2 + NADH | cytosol | - | 1116041.3.72.peg | -
(S)-2-Aceto-2-hydroxybutanoate pyruvate-lyase (carboxylating) | 2-Oxobutanoate + Hydroxy ethyl Thiamin diphosphate ⇌ (S)-2-Aceto-2-hydroxybutanoate + Thiamine diphosphate | cytosol | 2.2.1.6 | 1116041.3.3987_7.peg or 1116041.3.3988_6.peg or 1116041.3.4080_6.peg or 1116041.3.4081_7.peg or 1116041.3.77_6.peg or 1116041.3.78_7.peg or 1116041.3.796_7.peg | -
(S)-2-Aceto-2-hydroxybutanoate isomerase | (S)-2-Aceto-2-hydroxybutanoate ⇌ (R)-3-Hydroxy-3-methyl-2-oxopentanoate | cytosol | 1.1.1.86, 5.4.99.3 | ECP02994386_RS20950 | -
(R)-2,3-Dihydroxy-3-methylpentanoate:NADP+ oxidoreductase | (R)-2,3-Dihydroxy-3-methylpentanoate + NADP+ ⇌ (R)-3-Hydroxy-3-methyl-2-oxopentanoate + H+ + NADPH | cytosol | 1.1.1.86 | ECP02994386_RS20950 | -
ketol-acid reductoisomerase (2-Acetolactate) | (S)-2-Aceto-2-hydroxybutanoate + H+ + NADPH ⇌ (R)-2,3-Dihydroxy-3-methylpentanoate + NADP+ | cytosol | 1.1.1.86 | 1116041.3.4086.peg | -
Dihydroxy-acid dehydratase (2,3-dihydroxy-3-methylpentanoate) | (R)-2,3-Dihydroxy-3-methylpentanoate → 3-methyl-2-oxopentanoate + H2O | cytosol | 4.2.1.9 | 1116041.3.4083.peg | -
pyruvatethiamin diphosphate acetaldehydetransferase | H+ + Pyruvate + Thiamine diphosphate → CO2 + Hydroxy ethyl Thiamin diphosphate | cytosol | 2.2.1.6 | ((ECP02994386_RS20920 or ECP02994386_RS00390 or ECP02994386_RS20415) and (ECP02994386_RS20410 or ECP02994386_RS04160 or ECP02994386_RS20925 or ECP02994386_RS00395)) or ECP02994386_RS00575 | -
2-Acetolactate pyruvate-lyase (carboxylating) | (S)-2-Acetolactate + Thiamine diphosphate ⇌ Hydroxy ethyl Thiamin diphosphate + Pyruvate | cytosol | 2.2.1.6 | 1116041.3.3987_7.peg or 1116041.3.3988_6.peg or 1116041.3.4080_6.peg or 1116041.3.4081_7.peg or 1116041.3.77_6.peg or 1116041.3.78_7.peg or 1116041.3.796_7.peg | -
Lipoamide synthase | S-Acetyldihydrolipoamide + Thiamine diphosphate → Hydroxy ethyl Thiamin diphosphate + lipoamide | cytosol | 1.2.4.1 | ECP02994386_RS00575 | -
3-isopropylmalate dehydrogenase (EC 1.1.1.85) | 3-Carboxy-2-hydroxy-4-methylpentanoate + NAD+ ⇌ 3-Carboxy-4-methyl-2-oxopentanoate + H+ + NADH | cytosol | 1.1.1.85 | 1116041.3.72.peg | -
2-Oxo-4-methyl-3-carboxypentanoate decarboxylation | 3-Carboxy-4-methyl-2-oxopentanoate + H+ → 4-methyl-2-oxopentanoate + CO2 | cytosol | 1.1.1.85 | - | -
3-isopropylmalate dehydratase | 3-Carboxy-2-hydroxy-4-methylpentanoate ⇌ 2-Isopropylmaleate + H2O | cytosol | 4.2.1.33 | 1116041.3.70_16.peg or 1116041.3.71_15.peg | -
2-isopropylmalate hydratase | 2-Isopropylmaleate + H2O ⇌ 3-Carboxy-3-hydroxy-4-methylpentanoate | cytosol | 4.2.1.33 | 1116041.3.70_16.peg or 1116041.3.71_15.peg | -
ketol-acid reductoisomerase (2,3-dihydroxy-3-methylbutanoate) | (R)-2,3-Dihydroxy-3-methylbutanoate + NADP+ ⇌ (S)-2-Acetolactate + H+ + NADPH | cytosol | 1.1.1.86 | 1116041.3.4086.peg | -
(S)-2-Acetolactate isomerase | (S)-2-Acetolactate ⇌ 2-Oxo-3-hydroxyisovalerate | cytosol | 5.4.99.3, 1.1.1.86 | 1116041.3.4086.peg | -
ketol-acid reductoisomerase (2,3-dihydroxy-3-methylbutanoate) | (R)-2,3-Dihydroxy-3-methylbutanoate + NADP+ ⇌ 2-Oxo-3-hydroxyisovalerate + H+ + NADPH | cytosol | 1.1.1.86 | 1116041.3.4086.peg | -
2-Methylacetyl-CoA thiolase | 2-methylacetoacetyl-CoA(4-) + CoA → Acetyl-CoA + Propanoyl-CoA | cytosol | 2.3.1.16 | ECP02994386_RS21310 or ECP02994386_RS12965 | -
Methylmalonyl Coenzyme A Decarboxylase | H+ + (S)-methylmalonyl-CoA(5-) → CO2 + Propanoyl-CoA | cytosol | 4.1.1.9 | ECP02994386_RS16005 | -

Subsystem: Valine, leucine, and isoleucine metabolism